Thiamine metabolism in Blautia nov ERR1022435
Subsystem of AGORA2 Blautia nov ERR1022435, a genome-scale metabolic model of Blautia nov ERR1022435, version 2.01. It holds 9 reactions and 12 genes.

1. 4-amino-5-hydroxymethyl-2-methylpyrimidine synthetase
   5-amino-1-(5-phospho-D-ribosyl)imidazole + H2O -> 4-Amino-5-hydroxymethyl-2-methylpyrimidine + glycolaldehyde + 0.5 O2 + phosphate  (cytosol)
   Genes: ERR1022435.contigs.RAST.CDS.3117

2. hydroxymethylpyrimidine kinase (ATP), EC 2.7.1.49
   4-Amino-5-hydroxymethyl-2-methylpyrimidine + ATP -> 4-Amino-2-methyl-5-phosphomethylpyrimidine + ADP + H+  (cytosol)
   Genes: ERR1022435.contigs.RAST.CDS.3118

3. phosphomethylpyrimidine kinase, EC 2.7.4.7
   4-Amino-2-methyl-5-phosphomethylpyrimidine + ATP -> 2-Methyl-4-amino-5-hydroxymethylpyrimidine diphosphate + ADP  (cytosol)
   Genes: ERR1022435.contigs.RAST.CDS.3118

4. thiamine-phosphate diphosphorylase, EC 2.5.1.3
   2-Methyl-4-amino-5-hydroxymethylpyrimidine diphosphate + 4-Methyl-5-(2-phosphoethyl)-thiazole + H+ -> Diphosphate + Thiamin monophosphate  (cytosol)
   Genes: ERR1022435.contigs.RAST.CDS.3119

5. thiamine-phosphate kinase, EC 2.7.4.16
   ATP + Thiamin monophosphate -> ADP + Thiamine diphosphate  (cytosol)
   Genes: ERR1022435.contigs.RAST.CDS.950

6. 4-amino-2-methyl-5-phosphomethylpyrimidine synthetase
   5-amino-1-(5-phospho-D-ribosyl)imidazole + H2O + NAD+ -> 4-Amino-2-methyl-5-phosphomethylpyrimidine + 2 Formate + 3 H+ + NADH  (cytosol)

7. hydroxyethylthiazole kinase, EC 2.7.1.50
   4-Methyl-5-(2-hydroxyethyl)-thiazole + ATP -> 4-Methyl-5-(2-phosphoethyl)-thiazole + ADP + H+  (cytosol)
   Genes: ERR1022435.contigs.RAST.CDS.3120

8. thiazole phosphate synthesis
   ATP + L-cysteine + 1-deoxy-D-xylulose 5-phosphate + L-tyrosine -> 4-Hydroxy-benzyl alcohol + 4-Methyl-5-(2-phosphoethyl)-thiazole + L-alanine + AMP + CO2 + H2O + H+ + Diphosphate  (cytosol)
   Genes: unknown gene and ERR1022435.contigs.RAST.CDS.3134 and ERR1022435.contigs.RAST.CDS.3645 and (ERR1022435.contigs.RAST.CDS.1905 or ERR1022435.contigs.RAST.CDS.3441 or ERR1022435.contigs.RAST.CDS.2577) and ERR1022435.contigs.RAST.CDS.1904 and unknown gene

9. Thiamin Pyrophosphokinase (Ec 2.7.6.2)
   ATP + Thiamin -> AMP + H+ + Thiamine diphosphate  (cytosol)
   Genes: ERR1022435.contigs.RAST.CDS.3133